# Novobiocin biosynthesis - Helicobacter cinaedi CCUG 18818 = ATCC BAA-847
KEGG pathway hcb00401
Organism: Helicobacter cinaedi CCUG 18818 = ATCC BAA-847 (Prokaryotes > Bacteria > Campylobacterota > Helicobacter)
The steps and any description are KEGG's general ones. This genome's genes are matched to them by orthology.
Class: Metabolism > Biosynthesis of other secondary metabolites

## Reactions
  L-Tyrosine <=> 3-(4-Hydroxyphenyl)pyruvate. L-Tyrosine + 2-Oxoglutarate <=> 3-(4-Hydroxyphenyl)pyruvate + L-Glutamate (R00734, EC 2.6.1.1, 2.6.1.9). Catalysed by aspartate aminotransferase: HCBAA847_1115; histidinol-phosphate aminotransferase: hisC (HCBAA847_0327).
  Prephenate => 3-(4-Hydroxyphenyl)pyruvate. Prephenate + NAD+ <=> 3-(4-Hydroxyphenyl)pyruvate + CO2 + NADH + H+ (R01728, EC 1.3.1.12). Catalysed by prephenate dehydrogenase: tyrA (HCBAA847_0122).
